SRR9222001.asm1 (Gibbons-Lab/2021_microbiome_course_data): Heavy Metal Tolerance
Organism: an organism or community that the file does not name
4 reactions and 3 genes.
The model file names no subsystems; reactions are grouped by the subsystem or pathway that their identifiers have in BiGG, VMH, KEGG or MetaCyc, so a group may be only a fragment of its pathway.

1. Cadmium  Cd2  transport out via proton antiport  cytosolexternal (CD2t5)
   Cadmium [cytosol] + H+ [periplasm] => Cadmium [extracellular space] + H+ [cytosol]
   Genes: k141_291_295 and k141_291_482

2. Cadmium  Cd2  transport out via proton antiport  periplasmexternal (CD2t6)
   Cadmium [periplasm] + H+ [periplasm] => Cadmium [extracellular space] + H+ [cytosol]
   Genes: k141_291_295 and k141_291_482

3. Zinc  Zn2  transport out via proton antiport  cytosolexternal (ZN2t5)
   H+ [periplasm] + Zinc [cytosol] => H+ [cytosol] + Zinc [extracellular space]
   Genes: (k141_195_71 and k141_291_482) or (k141_291_295 and k141_291_482)

4. Zinc  Zn2  transport out via proton antiport  periplasmexternal (ZN2t6)
   H+ [periplasm] + Zinc [periplasm] => H+ [cytosol] + Zinc [extracellular space]
   Genes: (k141_195_71 and k141_291_482) or (k141_291_295 and k141_291_482)